Cardiolipin Biosynthesis CL(a-13:0/a-13:0/i-14:0/i-13:0)[rac] (SMP0356307)

Organism: Homo sapiens
Category: Metabolite Pathway / Metabolic

Description:
Cardiolipin (CL) is an important component of the inner mitochondrial membrane where it constitutes about 20% of the total lipid composition. It is essential for the optimal function of numerous enzymes that are involved in mitochondrial energy metabolism (Wikipedia). Cardiolipin biosynthesis occurs mainly in the mitochondria, but there also exists an alternative synthesis route for CDP-diacylglycerol that takes place in the endoplasmic reticulum. This second route may supplement this pathway. All membrane-localized enzymes are coloured dark green in the image. First, dihydroxyacetone phosphate (or glycerone phosphate) from glycolysis is used by the cytosolic enzyme glycerol-3-phosphate dehydrogenase [NAD(+)] to synthesize sn-glycerol 3-phosphate. Second, the mitochondrial outer membrane enzyme glycerol-3-phosphate acyltransferase esterifies an acyl-group to the sn-1 position of sn-glycerol 3-phosphate to form 1-acyl-sn-glycerol 3-phosphate (lysophosphatidic acid or LPA). Third, the enzyme 1-acyl-sn-glycerol-3-phosphate acyltransferase converts LPA into phosphatidic acid (PA or 1,2-diacyl-sn-glycerol 3-phosphate) by esterifying an acyl-group to the sn-2 position of the glycerol backbone. PA is then transferred to the inner mitochondrial membrane to continue cardiolipin synthesis. Fourth, magnesium-dependent phosphatidate cytidylyltransferase catalyzes the conversion of PA into CDP-diacylglycerol. Fifth, CDP-diacylglycerol--glycerol-3-phosphate 3-phosphatidyltransferase synthesizes phosphatidylglycerophosphate (PGP). Sixth, phosphatidylglycerophosphatase and protein-tyrosine phosphatase dephosphorylates PGP to form phosphatidylglycerol (PG). Last, cardiolipin synthase catalyzes the synthesis of cardiolipin by transferring a phosphatidyl group from a second CDP-diacylglycerol to PG. It requires a divalent metal cation cofactor.

Reactions among these elements:
1. Dihydroxyacetone phosphate + NADH => Glycerol 3-phosphate + NAD; enzyme: Glycerol-3-phosphate dehydrogenase [NAD(+)], cytoplasmic (GPD1)
2. Anteisotridecanoyl-CoA + Glycerol 3-phosphate => Coenzyme A + LysoPA(a-13:0/0:0); enzyme: Glycerol-3-phosphate acyltransferase (GPAM)
3. LysoPA(a-13:0/0:0) + Anteisotridecanoyl-CoA => PA(a-13:0/a-13:0) + Coenzyme A; enzyme: 1-Acyl-sn-glycerol-3-phosphate acyltransferase epsilon (AGPAT5)
4. Cytidine triphosphate + PA(a-13:0/a-13:0) => Pyrophosphate + CDP-DG(a-13:0/a-13:0); enzyme: Phosphatidate cytidylyltransferase 2 (CDS2)
5. CDP-DG(a-13:0/a-13:0) + Glycerol 3-phosphate => PGP(a-13:0/a-13:0) + Cytidine monophosphate; enzyme: CDP-diacylglycerol--glycerol-3-phosphate 3-phosphatidyltransferase, mitochondrial (PGS1)

Proteins:
Glycerol-3-phosphate dehydrogenase [NAD(+)], cytoplasmic (GPD1, P21695); 1-Acyl-sn-glycerol-3-phosphate acyltransferase epsilon (AGPAT5, Q9NUQ2); Phosphatidate cytidylyltransferase 2 (CDS2, O95674); CDP-diacylglycerol--glycerol-3-phosphate 3-phosphatidyltransferase, mitochondrial (PGS1, Q32NB8); Phosphatidylglycerophosphatase and protein-tyrosine phosphatase 1 (PTPMT1, Q8WUK0); Cardiolipin synthase (CRLS1, Q9UJA2); Glycerol-3-phosphate acyltransferase

Genes in the diagram:
GPAM

Metabolites:
Anteisotridecanoyl-CoA; CDP-DG(a-13:0/a-13:0); CDP-DG(i-14:0/i-13:0); Coenzyme A; Cytidine monophosphate; Cytidine triphosphate; Dihydroxyacetone phosphate; Glycerol 3-phosphate; Hydrogen Ion; LysoPA(a-13:0/0:0); NAD; NADH; PA(a-13:0/a-13:0); PG(16:0/16:0); PGP(a-13:0/a-13:0); Phosphate; Pyrophosphate; Water

References:
PMID 16678169, PMID 21173190, PMID 22409430, PMID 16460752, PMID 24549054, PMID 7772607, PMID 14702039, PMID 17974005